One subsystem of Path2Models BMID000000141462, a genome-scale metabolic model of Cellulophaga lytica (strain ATCC 23178 / DSM 7489 / JCM 8516 / NBRC 14961 / NCIMB 1423 / VKM B-1433 / Cy l20): 49 reactions and 67 genes.
The model assigns no subsystems; reactions are grouped by the KEGG pathway of their KEGG reaction, so a group may be only a fragment of its pathway. Arrows are two-way because the pipeline did not curate directions.

reaction | equation | compartment | EC | gene rule | PMID
2-(Nomega-L-arginino)succinate arginine-lyase (fumarate-forming) | L-argininium(1+) + fumarate(2-) <-> (N(omega)-L-arginino)succinate(1-) | intracellular | 4.3.2.1 | argH or MetaCyc_GHJM_849_MONOMER | -
L-Citrulline:L-aspartate ligase (AMP-forming) | H(+) + diphosphate(3-) + AMP + (N(omega)-L-arginino)succinate(1-) <-> L-citrulline zwitterion + ATP + L-aspartate(1-) | intracellular | 6.3.4.5 | CELLY_RS04145 or MetaCyc_GHJM_842_MONOMER | -
N-acetyl-L-citrulline amidohydrolase | H2O + N-acetyl-L-citrullinate <-> L-citrulline zwitterion + acetate | intracellular | 3.5.1.16, 3.5.1.- | CELLY_RS04175 | -
N2-Acetyl-L-ornithine amidohydrolase | H2O + N(2)-acetyl-L-ornithine zwitterion <-> L-ornithinium(1+) + acetate | intracellular | 3.5.1.14, 3.5.1.16 | CELLY_RS04175 or MetaCyc_GHJM_531_MONOMER | -
L-Ornithine:2-oxo-acid aminotransferase | L-ornithinium(1+) + 2-oxoglutarate <-> L-glutamic 5-semialdehyde zwitterion + L-glutamate | intracellular | 2.6.1.13 | rocD or MetaCyc_GHJM_230_MONOMER | -
L-Glutamate 5-semialdehyde:NAD+ oxidoreductase | H2O + L-glutamic 5-semialdehyde zwitterion + NAD(+) <-> 2 H(+) + NADH(2-) + L-glutamate | intracellular | 1.5.1.12 | pruA | -
L-glutamate:NAD+ oxidoreductase (deaminating) | H2O + NAD(+) + L-glutamate <-> H(+) + NADH(2-) + NH4(+) + 2-oxoglutarate | intracellular | 1.4.1.2, 1.4.1.3, 1.4.1.4 | CELLY_RS05840 or gdhA or CELLY_RS02935 or CELLY_RS03210 or CELLY_RS10225 | -
L-Glutamate:NADP+ oxidoreductase (deaminating) | H2O + NADP(+) + L-glutamate <-> H(+) + NH4(+) + 2-oxoglutarate + NADPH | intracellular | 1.4.1.13, 1.4.1.2, 1.4.1.3, 1.4.1.4 | CELLY_RS05840 or gdhA or CELLY_RS02935 or CELLY_RS03210 or CELLY_RS10225 or MetaCyc_GHJM_1092_MONOMER or MetaCyc_GHJM_2821_MONOMER or MetaCyc_GHJM_1187_MONOMER | -
N2-Acetyl-L-ornithine:2-oxoglutarate aminotransferase | 2-oxoglutarate + N(2)-acetyl-L-ornithine zwitterion <-> 2-acetamido-5-oxopentanoate + L-glutamate | intracellular | 2.6.1.11 | CELLY_RS04160 or MetaCyc_GHJM_281_MONOMER or MetaCyc_GHJM_845_MONOMER | -
N-acetyl-L-glutamate-5-semialdehyde:NADP+ 5-oxidoreductase (phosphrylating) | H(+) + N-acetyl-L-gamma-glutamyl phosphate(3-) + NADPH <-> 2-acetamido-5-oxopentanoate + NADP(+) + phosphate | intracellular | 1.2.1.38 | argC or MetaCyc_GHJM_843_MONOMER | -
(S)-1-pyrroline-5-carboxylate:NADP+ oxidoreductase | 2 H2O + (S)-1-pyrroline-5-carboxylate + NADP(+) <-> H(+) + NADPH + L-glutamate | intracellular | 1.5.1.12 | pruA or MetaCyc_GHJM_648_MONOMER | -
L-Glutamate:ammonia ligase (ADP-forming) | H(+) + L-glutamine zwitterion + ADP + phosphate <-> NH4(+) + ATP + L-glutamate | intracellular | 6.3.1.2 | CELLY_RS12040 or CELLY_RS12045 or CELLY_RS01430 or MetaCyc_GHJM_2439_MONOMER or MetaCyc_GHJM_2438_MONOMER | -
L-Glutamine amidohydrolase | H2O + L-glutamine zwitterion <-> NH4(+) + L-glutamate | intracellular | 1.4.1.13, 1.4.7.1, 3.5.1.2, 3.5.1.38, 4.3.3.6, 6.3.5.4, 6.3.5.5 | CELLY_RS01430 or CELLY_RS12040 or CELLY_RS12045 or MetaCyc_GHJM_289_MONOMER or MetaCyc_GHJM_2073_MONOMER or MetaCyc_GHJM_2213_MONOMER or MetaCyc_GHJM_2329_MONOMER or MetaCyc_GHJM_2676_MONOMER or MetaCyc_GHJM_2821_MONOMER | -
(S)-1-pyrroline-5-carboxylate:NAD+ oxidoreductase | 2 H2O + (S)-1-pyrroline-5-carboxylate + NAD(+) <-> H(+) + NADH(2-) + L-glutamate | intracellular | 1.5.1.-, 1.5.1.12 | pruA | -
L-erythro-4-hydroxyglutamate:2-oxoglutarate aminotransferase | 2-oxoglutarate + 4-hydroxy-L-glutamate(1-) <-> L-glutamate + D-4-hydroxy-2-oxoglutarate | intracellular | 2.6.1.1, 2.6.1.23 | CELLY_RS02935 or CELLY_RS03210 | -
D-4-Hydroxy-2-oxoglutarate glyoxylate-lyase | pyruvate + glyoxylate <-> D-4-hydroxy-2-oxoglutarate | intracellular | 4.1.1.3, 4.1.2.14, 4.1.3.16 | CELLY_RS09050 or CELLY_RS11880 | -
D-Aspartate:2-oxoglutarate aminotransferase | 4-hydroxy-L-glutamate(1-) + oxaloacetate <-> D-4-hydroxy-2-oxoglutarate + D-aspartate(1-) | intracellular | 2.6.1.21 | CELLY_RS02935 or CELLY_RS03210 | -
ATP:L-glutamate 5-phosphotransferase | ATP + L-glutamate <-> L-gamma-glutamyl phosphate(2-) + ADP | intracellular | 2.7.2.11 | proB or MetaCyc_GHJM_669_MONOMER | -
L-glutamate-5-semialdehyde:NADP+ 5-oxidoreductase (phosphorylating) | H(+) + L-gamma-glutamyl phosphate(2-) + NADPH <-> L-glutamic 5-semialdehyde zwitterion + NADP(+) + phosphate | intracellular | 1.2.1.41 | CELLY_RS03305 or MetaCyc_GHJM_670_MONOMER | -
R03314 | H(+) + H2O + (S)-1-pyrroline-5-carboxylate <-> L-glutamic 5-semialdehyde zwitterion | intracellular | - | - | -
L-Proline:NADP+ 5-oxidoreductase | 2 H(+) + (S)-1-pyrroline-5-carboxylate + NADPH <-> L-proline + NADP(+) | intracellular | 1.5.1.2 | proC or proC or CELLY_RS14945 or MetaCyc_GHJM_668_MONOMER or MetaCyc_GHJM_844_MONOMER | -
trans-4-Hydroxy-L-proline:NADP+ 5-oxidoreductase | H(+) + H(+) + NADPH + 1-pyrroline-3-hydroxy-5-carboxylate <-> NADP(+) + trans-4-hydroxy-L-proline zwitterion | intracellular | 1.5.1.12, 1.5.1.2 | proC or proC | -
trans-4-Hydroxy-L-proline:NAD+ 5-oxidoreductase | H(+) + H(+) + NADH(2-) + 1-pyrroline-3-hydroxy-5-carboxylate <-> NAD(+) + trans-4-hydroxy-L-proline zwitterion | intracellular | 1.5.1.12, 1.5.1.2 | proC or proC | -
trans-4-Hydroxy-L-proline 2-epimerase | cis-4-hydroxy-D-proline zwitterion <-> trans-4-hydroxy-L-proline zwitterion | intracellular | 5.1.1.8 | CELLY_RS16215 or MetaCyc_GHJM_3290_MONOMER | -
trans-4-Hydroxy-L-proline:(acceptor) oxidoreductase | H(+) + FADH2 + 1-pyrroline-3-hydroxy-5-carboxylate <-> trans-4-hydroxy-L-proline zwitterion + FAD | intracellular | 1.5.-.-, 1.5.1.12, 1.5.99.8 | proC or proC | -
L-Proline:NAD+ 5-oxidoreductase | H(+) + H(+) + NADH(2-) + (S)-1-pyrroline-5-carboxylate <-> L-proline + NAD(+) | intracellular | 1.5.1.2, 1.5.99.8 | proC or proC or CELLY_RS14945 | -
L-1-Pyrroline-3-hydroxy-5-carboxylate:NAD+ oxidoreductase | 2 H2O + NAD(+) + 1-pyrroline-3-hydroxy-5-carboxylate <-> H(+) + NADH(2-) + 4-hydroxy-L-glutamate(1-) | intracellular | 1.5.1.-, 1.5.1.12 | pruA or MetaCyc_GHJM_648_MONOMER | -
L-1-Pyrroline-3-hydroxy-5-carboxylate:NADP+ oxidoreductase | 2 H2O + NADP(+) + 1-pyrroline-3-hydroxy-5-carboxylate <-> H(+) + 4-hydroxy-L-glutamate(1-) + NADPH | intracellular | 1.5.1.12 | pruA | -
L-erythro-4-Hydroxyglutamate:NAD+ oxidoreductase | H2O + L-4-hydroxyglutamate semialdehyde + NAD(+) <-> 2 H(+) + NADH(2-) + 4-hydroxy-L-glutamate(1-) | intracellular | 1.5.1.12, 1.5.99.8 | pruA or CELLY_RS14945 | -
4-aminobutanal:NAD+ 1-oxidoreductase | H2O + 4-ammoniobutanal + NAD(+) <-> 2 H(+) + NADH(2-) + 4-aminobutanoate | intracellular | 1.2.1.-, 1.2.1.19, 1.2.1.3 | amaB or CELLY_RS07285 or CELLY_RS08015 | -
4-Aminobutyraldehyde:NAD+ oxidoreductase | H2O + 4-ammoniobutanal + NADP(+) <-> 2 H(+) + 4-aminobutanoate + NADPH | intracellular | 1.2.1.3 | amaB or CELLY_RS07285 or CELLY_RS08015 | -
N4-Acetylaminobutanal:NAD+ oxidoreductase | 2 H(+) + NADH(2-) + 4-acetamidobutanoate <-> 4-acetamidobutanal + H2O + NAD(+) | intracellular | 1.2.1.3 | amaB or CELLY_RS07285 or CELLY_RS08015 or MetaCyc_GHJM_1625_MONOMER or MetaCyc_GHJM_1839_MONOMER or MetaCyc_GHJM_1479_MONOMER | -
N-succinyl-L-glutamate 5-semialdehyde:NAD+ oxidoreductase | 2 H(+) + NADH(2-) + N-(3-carboxylatopropanoyl)-L-glutamate(3-) <-> N-succinyl-L-glutamic 5-semialdehyde(2-) + H2O + NAD(+) | intracellular | 1.2.1.71 | MetaCyc_GHJM_1625_MONOMER or MetaCyc_GHJM_1839_MONOMER | -
L-proline:(acceptor) oxidoreductase | H(+) + AH2 + (S)-1-pyrroline-5-carboxylate <-> L-proline + an oxidized electron acceptor | intracellular | 1.5.99.8 | CELLY_RS14945 or proC or proC or MetaCyc_GHJM_3028_MONOMER | -
N2-Acetyl-L-ornithine:L-glutamate N-acetyltransferase | L-ornithinium(1+) + N-acetyl-L-glutamate(2-) <-> N(2)-acetyl-L-ornithine zwitterion + L-glutamate | intracellular | 2.3.1.35 | CELLY_RS04175 | -
carbamoyl-phosphate:N2-acetyl-L-ornithine carbamoyltransferase | H(+) + N-acetyl-L-citrullinate + phosphate <-> carbamoyl phosphate(2-) + N(2)-acetyl-L-ornithine zwitterion | intracellular | 2.1.3.9 | MetaCyc_GHJM_846_MONOMER | -
carbamoyl-phosphate:N2-succinyl-L-ornithine carbamoyltransferase | H(+) + N(2)-(3-carboxylatopropionyl)-L-citrullinate + phosphate <-> N(2)-succinyl-L-ornithinate(1-) + carbamoyl phosphate(2-) | intracellular | 2.1.3.11 | CELLY_RS04165 | -
Carbamoyl-phosphate:L-ornithine carbamoyltransferase | H(+) + L-citrulline zwitterion + phosphate <-> L-ornithinium(1+) + carbamoyl phosphate(2-) | intracellular | 2.1.3.3 | MetaCyc_GHJM_846_MONOMER | -
L-Arginine amidinohydrolase | H2O + L-argininium(1+) <-> L-ornithinium(1+) + urea | intracellular | 3.5.3.1 | MetaCyc_GHJM_779_MONOMER | -
Agmatine amidinohydrolase | H2O + agmatinium(2+) <-> urea + putrescine | intracellular | 3.5.3.11 | speB or MetaCyc_GHJM_779_MONOMER or MetaCyc_GHJM_2102_MONOMER | -
acetyl-CoA:putrescine N-acetyltransferase | H(+) + N-acetylputrescinium + CoA <-> putrescine + acetyl-CoA(4-) | intracellular | 2.3.1.57 | CELLY_RS00030 | -
acetyl-CoA:L-glutamate N-acetyltransferase | H(+) + CoA + N-acetyl-L-glutamate(2-) <-> acetyl-CoA(4-) + L-glutamate | intracellular | 2.1.4.1, 2.3.1.1 | MetaCyc_GHJM_849_MONOMER | -
N-succinyl-L-glutamate amidohydrolase | succinate(2-) + L-glutamate <-> N-(3-carboxylatopropanoyl)-L-glutamate(3-) + H2O | intracellular | 3.5.1.96 | MetaCyc_GHJM_1434_MONOMER | -
N-Acetylputrescine acetylhydrolase | putrescine + acetate <-> N-acetylputrescinium + H2O | intracellular | 3.5.1.62 | CELLY_RS00030 | -
Carbon-dioxide:ammonia ligase (ADP-forming,carbamate-phosphorylating) | 3 H(+) + carbamoyl phosphate(2-) + 2 ADP + phosphate <-> CO(2) + NH4(+) + H2O + 2 ATP | intracellular | 6.3.4.16 | MetaCyc_GHJM_164_MONOMER | -
L-arginine carboxy-lyase (agmatine-forming) | H(+) + L-argininium(1+) <-> CO(2) + agmatinium(2+) | intracellular | 4.1.1.19 | CELLY_RS10370 or MetaCyc_GHJM_2101_MONOMER | -
urea-1-carboxylate amidohydrolase | 3 H(+) + urea-1-carboxylate + H2O <-> 2 CO(2) + 2 NH4(+) | intracellular | 3.5.1.54 | MetaCyc_GHJM_3062_MONOMER | -
4-Guanidinobutanamide amidohydrolase | H2O + 4-guanidiniumylbutanamide(1+) <-> 4-guanidinobutanoic acid zwitterion + NH4(+) | intracellular | 3.5.1.4 | CELLY_RS02405 or MetaCyc_GHJM_485_MONOMER | -
ATP:N-acetyl-L-glutamate 5-phosphotransferase | ATP + N-acetyl-L-glutamate(2-) <-> N-acetyl-L-gamma-glutamyl phosphate(3-) + ADP | intracellular | 2.7.2.8 | argB or MetaCyc_GHJM_847_MONOMER | -

Genes: CELLY_RS04145, MetaCyc_GHJM_842_MONOMER, argH, MetaCyc_GHJM_849_MONOMER, CELLY_RS05840, gdhA, CELLY_RS02935, CELLY_RS03210, CELLY_RS10225, MetaCyc_GHJM_1092_MONOMER, MetaCyc_GHJM_2821_MONOMER, MetaCyc_GHJM_1187_MONOMER, CELLY_RS12040, CELLY_RS12045, CELLY_RS01430, MetaCyc_GHJM_2439_MONOMER, MetaCyc_GHJM_2438_MONOMER, MetaCyc_GHJM_289_MONOMER, MetaCyc_GHJM_2073_MONOMER, MetaCyc_GHJM_2213_MONOMER, MetaCyc_GHJM_2329_MONOMER, MetaCyc_GHJM_2676_MONOMER, pruA, MetaCyc_GHJM_648_MONOMER, argB, MetaCyc_GHJM_847_MONOMER, argC, MetaCyc_GHJM_843_MONOMER, CELLY_RS04160, MetaCyc_GHJM_281_MONOMER, MetaCyc_GHJM_845_MONOMER, CELLY_RS04175, MetaCyc_GHJM_531_MONOMER, rocD, MetaCyc_GHJM_230_MONOMER, proC, CELLY_RS14945, MetaCyc_GHJM_668_MONOMER, MetaCyc_GHJM_844_MONOMER, MetaCyc_GHJM_3028_MONOMER, CELLY_RS09050, CELLY_RS11880, CELLY_RS02405, MetaCyc_GHJM_485_MONOMER, CELLY_RS10370, MetaCyc_GHJM_2101_MONOMER, speB, MetaCyc_GHJM_779_MONOMER, MetaCyc_GHJM_2102_MONOMER, proB, MetaCyc_GHJM_669_MONOMER, CELLY_RS03305, MetaCyc_GHJM_670_MONOMER, amaB, CELLY_RS07285, CELLY_RS08015, CELLY_RS00030, MetaCyc_GHJM_1625_MONOMER, MetaCyc_GHJM_1839_MONOMER, MetaCyc_GHJM_1479_MONOMER, CELLY_RS16215, MetaCyc_GHJM_3290_MONOMER, CELLY_RS04165, MetaCyc_GHJM_1434_MONOMER, MetaCyc_GHJM_3062_MONOMER, MetaCyc_GHJM_846_MONOMER, MetaCyc_GHJM_164_MONOMER

Subsystem: Arginine and proline metabolism